GCA_000828055.2 (dienerlab/2026_strain_course): inosine 5'-phosphate degradation
Organism: an organism or community that the file does not name
28 reactions and 10 genes.

1. Adenosine 5'-monophosphate phosphohydrolase, EC 3.1.3.5
   H2O + AMP => Phosphate + Adenosine  (cytosol)
   Genes: CP010523_2_340 or CP010523_2_3675 or CP010523_2_3921 or CP010523_2_4054 or CP010523_2_4405 or CP010523_2_990

2. Adenosine:phosphate alpha-D-ribosyltransferase, EC 2.4.2.1
   Phosphate + Adenosine <=> Adenine + Ribose 1-phosphate  (cytosol)
   Genes: CP010523_2_1203 or CP010523_2_4396

3. Deoxyadenosine:orthophosphate ribosyltransferase, EC 2.4.2.1
   Phosphate + Deoxyadenosine <=> Adenine + deoxyribose-1-phosphate  (cytosol)
   Genes: CP010523_2_1203 or CP010523_2_4396

4. Deoxyguanosine:orthophosphate ribosyltransferase, EC 2.4.2.2, 2.4.2.4
   Phosphate + Deoxyguanosine <=> Guanine + deoxyribose-1-phosphate  (cytosol)
   Genes: CP010523_2_1203 or CP010523_2_4396 or CP010523_2_4398

5. guanosine:phosphate alpha-D-ribosyltransferase, EC 2.4.2.1
   Phosphate + Guanosine <=> Ribose 1-phosphate + Guanine  (cytosol)
   Genes: CP010523_2_1203 or CP010523_2_4396

6. inosine:phosphate alpha-D-ribosyltransferase, EC 2.4.2.1
   Phosphate + Inosine <=> Ribose 1-phosphate + HYXN  (cytosol)
   Genes: CP010523_2_1203 or CP010523_2_4396

7. Deoxyinosine:orthophosphate ribosyltransferase, EC 2.4.2.2, 2.4.2.4
   Phosphate + Deoxyinosine <=> HYXN + deoxyribose-1-phosphate  (cytosol)
   Genes: CP010523_2_1203 or CP010523_2_4396 or CP010523_2_4398

8. deoxyuridine:orthophosphate 2-deoxy-D-ribosyltransferase, EC 2.4.2.2, 2.4.2.4
   Phosphate + Deoxyuridine <=> Uracil + deoxyribose-1-phosphate  (cytosol)
   Genes: CP010523_2_1203 or CP010523_2_4396 or CP010523_2_4398

9. purine-nucleoside:phosphate ribosyltransferase, EC 2.4.2.1
   Phosphate + Nebularine <=> Ribose 1-phosphate + Purine  (cytosol)
   Genes: CP010523_2_1203 or CP010523_2_4396

10. Cytidine-5'-monophosphate phosphohydrolase, EC 3.1.3.5
   H2O + CMP => Phosphate + Cytidine  (cytosol)
   Genes: CP010523_2_340 or CP010523_2_3675 or CP010523_2_3921 or CP010523_2_4054 or CP010523_2_4405 or CP010523_2_990

11. Uridine 5'-monophosphate phosphohydrolase, EC 3.1.3.5
   H2O + UMP => Phosphate + Uridine  (cytosol)
   Genes: CP010523_2_340 or CP010523_2_3675 or CP010523_2_3921 or CP010523_2_4054 or CP010523_2_4405 or CP010523_2_990

12. Inosine 5'-monophosphate phosphohydrolase, EC 3.1.3.5
   H2O + IMP => Phosphate + Inosine  (cytosol)
   Genes: CP010523_2_340 or CP010523_2_3675 or CP010523_2_3921 or CP010523_2_4054 or CP010523_2_4405 or CP010523_2_990

13. IMP:NAD+ oxidoreductase, EC 1.1.1.205
   H2O + NAD + IMP <=> H+ + NADH + XMP  (cytosol)
   Genes: CP010523_2_1273

14. Xanthosine 5'-phosphate phosphohydrolase, EC 3.1.3.5
   H2O + XMP => Phosphate + Xanthosine  (cytosol)
   Genes: CP010523_2_340 or CP010523_2_3675 or CP010523_2_3921 or CP010523_2_4054 or CP010523_2_4405 or CP010523_2_990

15. Xanthosine:orthophosphate ribosyltransferase, EC 2.4.2.1
   Phosphate + Xanthosine => Ribose 1-phosphate + XAN  (cytosol)
   Genes: CP010523_2_1203 or CP010523_2_4396

16. Guanosine 5'-monophosphate phosphohydrolase, EC 3.1.3.5
   H2O + GMP => Phosphate + Guanosine  (cytosol)
   Genes: CP010523_2_340 or CP010523_2_3675 or CP010523_2_3921 or CP010523_2_4054 or CP010523_2_4405 or CP010523_2_990

17. Thymidylate 5'-phosphohydrolase, EC 3.1.3.5
   H2O + dTMP => Phosphate + Thymidine  (cytosol)
   Genes: CP010523_2_340 or CP010523_2_3675 or CP010523_2_3921 or CP010523_2_4054 or CP010523_2_4405 or CP010523_2_990

18. 2'-Deoxycytidine 5'-monophosphate phosphohydrolase, EC 3.1.3.5
   H2O + dCMP => Phosphate + Deoxycytidine  (cytosol)
   Genes: CP010523_2_340 or CP010523_2_3675 or CP010523_2_3921 or CP010523_2_4054 or CP010523_2_4405 or CP010523_2_990

19. 2'-Deoxyguanosine 5'-monophosphate phosphohydrolase, EC 3.1.3.5
   H2O + dGMP => Phosphate + Deoxyguanosine  (cytosol)
   Genes: CP010523_2_340 or CP010523_2_3675 or CP010523_2_3921 or CP010523_2_4054 or CP010523_2_4405 or CP010523_2_990

20. 2'-Deoxyadenosine 5'-monophosphate phosphohydrolase, EC 3.1.3.5
   H2O + dAMP => Phosphate + Deoxyadenosine  (cytosol)
   Genes: CP010523_2_340 or CP010523_2_3675 or CP010523_2_3921 or CP010523_2_4054 or CP010523_2_4405 or CP010523_2_990

21. 2'-Deoxyuridine 5'-monophosphate phosphohydrolase, EC 3.1.3.5
   H2O + dUMP => Phosphate + Deoxyuridine  (cytosol)
   Genes: CP010523_2_340 or CP010523_2_3675 or CP010523_2_3921 or CP010523_2_4054 or CP010523_2_4405 or CP010523_2_990

22. Nicotinamide ribonucleotide phosphohydrolase, EC 3.1.3.5
   H2O + Nicotinamide ribonucleotide => Phosphate + N-Ribosylnicotinamide  (cytosol)
   Genes: CP010523_2_340 or CP010523_2_3675 or CP010523_2_3921 or CP010523_2_4054 or CP010523_2_4405 or CP010523_2_990

23. N-Ribosylnicotinamide:orthophosphate ribosyltransferase, EC 2.4.2.1
   Phosphate + N-Ribosylnicotinamide => H+ + Ribose 1-phosphate + Nicotinamide  (cytosol)
   Genes: CP010523_2_1203 or CP010523_2_4396

24. Nicotinate D-ribonucleotide phosphohydrolase, EC 3.1.3.5
   H2O + Nicotinate ribonucleotide => Phosphate + Nicotinate D-ribonucleoside  (cytosol)
   Genes: CP010523_2_340 or CP010523_2_3675 or CP010523_2_3921 or CP010523_2_4054 or CP010523_2_4405 or CP010523_2_990

25. Nicotinate D-ribonucleoside:orthophosphate ribosyltransferase, EC 2.4.2.1
   Phosphate + Nicotinate D-ribonucleoside => H+ + Ribose 1-phosphate + Niacin  (cytosol)
   Genes: CP010523_2_1203 or CP010523_2_4396

26. 5'-ribonucleotide phosphohydrolase, EC 3.1.3.5
   H2O + 5'-Ribonucleotide => Phosphate + H+ + Ribonucleoside  (cytosol)
   Genes: CP010523_2_340 or CP010523_2_3675 or CP010523_2_3921 or CP010523_2_4054 or CP010523_2_4405 or CP010523_2_990

27. 5'-nucleotidase (dIMP), EC 3.1.3.5
   H2O + dIMP => Phosphate + Deoxyinosine  (cytosol)
   Genes: CP010523_2_340 or CP010523_2_3675 or CP010523_2_3921 or CP010523_2_4054 or CP010523_2_4405 or CP010523_2_990

28. 6-thioinosine 5'-monophosphate:NAD+ oxidoreductase, EC 1.1.1.205
   H2O + NAD + 6-Thioinosine 5'-monophosphate <=> H+ + NADH + 6-Thioxanthine 5'-monophosphate  (cytosol)
   Genes: CP010523_2_1273